Cysteine Metabolism in Prevotella multisaccharivorax DSM 17128
Subsystem of EMBL GEMs Prevotella multisaccharivorax DSM 17128, a genome-scale metabolic model of Prevotella multisaccharivorax DSM 17128. It holds 8 reactions and 10 genes.
The model file names no subsystems; reactions are grouped by the subsystem or pathway that their identifiers have in BiGG, VMH, KEGG or MetaCyc, so a group may be only a fragment of its pathway.

1. Alanyl aminopeptidase (cys-gly) (AMPTASECG), EC 3.4.13.18
   Cys-Gly + H2O => L-Cysteine + Glycine  (cytosol)
   Genes: WP_007575474.1 or WP_007575867.1

2. Cysteine transaminase (CYSTA), EC 2.6.1.3
   2-Oxoglutarate + L-Cysteine <=> L-Glutamate + Mercaptopyruvate  (cytosol)
   Genes: WP_007576072.1

3. Sulfate adenyltransferase (SADT2), EC 2.7.7.4
   ATP + GTP + H2O + Sulfate => Adenosine 5'-phosphosulfate + GDP + Phosphate + Diphosphate  (cytosol)
   Genes: WP_007572540.1

4. Adenylyl-sulfate kinase (ADSK), EC 2.7.1.25
   Adenosine 5'-phosphosulfate + ATP => ADP + H+ + 3'-Phosphoadenylyl sulfate  (cytosol)
   Genes: WP_007575948.1

5. Phosphoadenylyl-sulfate reductase (thioredoxin) (PAPSR), EC 1.8.4.8
   3'-Phosphoadenylyl sulfate + Reduced thioredoxin => 2 H+ + Adenosine 3',5'-bisphosphate + Sulfite + Oxidized thioredoxin  (cytosol)
   Genes: WP_007573819.1

6. 3',5'-bisphosphate nucleotidase (BPNT), EC 3.1.3.7
   H2O + Adenosine 3',5'-bisphosphate => AMP + Phosphate  (cytosol)
   Genes: WP_007575829.1

7. Serine O-acetyltransferase (SERAT), EC 2.3.1.30
   Acetyl-CoA + L-Serine <=> O-Acetyl-L-serine + CoA  (cytosol)
   Genes: WP_007575609.1

8. Cysteine synthase (CYSS), EC 2.5.1.65
   O-Acetyl-L-serine + Hydrogen sulfide => Acetate + L-Cysteine + H+  (cytosol)
   Genes: WP_007573556.1 or WP_007576104.1

Genes: WP_007575948.1, WP_007575474.1, WP_007575867.1, WP_007575829.1, WP_007573556.1, WP_007576104.1, WP_007576072.1, WP_007573819.1, WP_007572540.1, WP_007575609.1